EMBL GEMs Acidaminococcus intestini RyC MR95: genome-scale metabolic model of Acidaminococcus intestini RyC MR95
Built automatically with CarveMe from the RefSeq genome (Machado et al. 2018, PMID 30192979).

The model has 1361 reactions, 1004 metabolites and 541 genes. Metabolites by compartment: cytosol 723, periplasm 155, extracellular space 126.
The model file names no subsystems; reactions are grouped by the subsystem or pathway that their identifiers have in BiGG, VMH, KEGG or MetaCyc, so a group may be only a fragment of its pathway.

Subsystems (reactions, genes):
- Exchange and demand reactions: 125, 0
- Transport, Inner Membrane: 120, 38
- Glycerophospholipid metabolism: 117, 10
- Cell Envelope Biosynthesis: 89, 31
- Cofactor and Prosthetic Group Biosynthesis: 85, 63
- Transport: 76, 76
- Transport, Outer Membrane Porin: 65, 1
- Nucleotide Salvage Pathway: 64, 38
- Lipopolysaccharide Biosynthesis / Recycling: 56, 22
- Alternate Carbon Metabolism: 54, 42
- Membrane Lipid Metabolism: 42, 12
- Transport, extracellular: 36, 19
- Purine and Pyrimidine Biosynthesis: 22, 22
- Arginine and proline metabolism: 21, 17
- Tyrosine, Tryptophan, and Phenylalanine Metabolism: 21, 30
- Glycolysis / Gluconeogenesis: 17, 20
- Reactions with no subsystem: 17, 12
- Valine, leucine, and isoleucine metabolism: 16, 13
- Methionine Metabolism: 16, 9
- Inorganic Ion Transport and Metabolism: 15, 7
- Histidine metabolism: 14, 14
- Folate Metabolism: 13, 9
- Threonine and Lysine Metabolism: 13, 13
- Pyruvate metabolism: 10, 9
- Amino acids and related molecules: 10, 7
- Pentose phosphate pathway: 10, 6
- Aromatic Compound degradation: 9, 1
- Glycine and Serine Metabolism: 9, 11
- Transport, Outer Membrane: 8, 1
- Cysteine Metabolism: 8, 5
- Murein Recycling: 7, 5
- Citric Acid Cycle: 7, 8
- PHAs Metabolism: 6, 0
- Butanoate metabolism: 6, 4
- Lipids: 6, 5
- Oxidative Phosphorylation: 6, 6
- Carbohydrates and related molecules: 6, 4
- Anaplerotic Reactions: 5, 5
- 4 hydroxyphenylacetate catabolism: 4, 1
- Nucleotide Metabolism: 4, 4
- Alanine and Aspartate Metabolism: 4, 4
- Nitrogen metabolism: 4, 2
- Methylglyoxal Metabolism: 4, 3
- Fatty acid synthesis: 4, 2
- Fatty acid activation: 4, 2
- Fatty Acid Metabolism: 4, 0
- Energy Metabolism: 4, 3
- Central Metabolism: 4, 2
- Glutamate metabolism: 4, 3
- Tyrosine metabolism: 3, 1
- Fatty Acid Degradation: 3, 5
- Lysine biosynthesis: 3, 1
- Glycerolipid metabolism: 3, 4
- Sulfur metabolism: 3, 0
- Pyrimidine catabolism: 3, 1
- Valine, leucine and isoleucine degradation: 3, 1
- Putative Transporters: 3, 1
- Amino Acid Metabolism: 3, 2
- Murein Biosynthesis: 3, 4
- Tryptophan metabolism: 2, 3
- Other Amino Acid Metabolism: 2, 2
- Pyrimidine metabolism: 2, 2
- Folate biosynthesis: 2, 1
- Riboflavin metabolism: 2, 2
- Polyprenyl Metabolism: 2, 1
- Glyoxylate and dicarboxylate metabolism: 2, 1
- Nitrite metabolism: 2, 2
- Glycine, serine, alanine, and threonine metabolism: 2, 2
- Vitamins and Cofactor Biosynthesis: 2, 2
- Redox Metabolism: 2, 1
- Biomass and maintenance functions: 2, 3
- TCA cycle: 2, 3
- Gluconeogenesis: 2, 1
- Respiration: 2, 2
- Benzoate degradation: 1, 1
- Aminosugars metabolism: 1, 1
- Nucleotides: 1, 1
- Purine metabolism: 1, 0
- Alternate Carbon and Nitrogen source, Amines and Polyamines Metabolism: 1, 0
- Starch and sucrose metabolism: 1, 1
- Coenzymes and prosthetic groups: 1, 1
- Cellulose Metabolism: 1, 0
- Phenylacetyl-CoA pathway: 1, 0
- Membrane Metabolism: 1, 0
- Terpenoid backbone biosynthesis: 1, 1
- Citrate cycle (TCA cycle): 1, 1
- Fatty acid elongation: 1, 2
- Photosynthesis: 1, 1
- NAD Metabolism: 1, 1
- Nicotinate and nicotinamide metabolism: 1, 1
- Nitrate Reduction Pathway: 1, 0
- Glutathione metabolism: 1, 0
- Photorespiration/Glyoxylate Degredation: 1, 1
- Phenylalanine metabolism: 1, 0
- Propanoate metabolism: 1, 1
- Nucleotides and nucleic acids: 1, 1
- Pentose and glucuronate interconversions: 1, 0
- Cofactor Metabolism: 1, 0
- SUCC transport: 1, 1
- Lipopolysaccharide biosynthesis: 1, 1
- Cofactor and Prosthetic Group Metabolism: 1, 4
- ATP-driven transport: 1, 5
- Thiamine metabolism: 1, 0
- Aminosugar metabolism: 1, 1

Biomass reaction Biomass reaction: 0.000215957 10-Formyltetrahydrofolate + 0.497466 L-Alanine + 0.000215957 S-Adenosyl-L-methionine + 0.286451 L-Arginine + 0.233442 L-Asparagine + 0.233442 L-Aspartate + 52.4155 ATP + 0.00504062 Calcium + 0.00504062 Chloride + 0.000557809 Coenzyme A + 9.68419e-05 Co2+ + 0.129292 CTP + 0.000686609 Cu2+ + 0.0886878 L-Cysteine + 0.0253397 DATP + 0.0261638 DCTP + 0.0261638 DGTP + 0.0253397 DTTP + 0.000215957 Flavin adenine dinucleotide oxidized + 0.00650293 Fe2+ + 0.00756142 Fe3+ + 0.254849 L-Glutamine + 0.254849 L-Glutamate + 0.59329 Glycine + 0.208303 GTP + 47.0666 H2O + 0.0917461 L-Histidine + 0.281354 L-Isoleucine + 0.189029 Potassium + 0.436303 L-Leucine + 0.332324 L-Lysine + 0.148832 L-Methionine + 0.00840103 Magnesium + 0.000215957 5,10-Methylenetetrahydrofolate + 0.000669178 Mn2+ + 9.68419e-05 Menaquinol 8 + 0.00177318 Nicotinamide adenine dinucleotide + 0.000432883 Nicotinamide adenine dinucleotide phosphate + 0.179414 L-Phenylalanine + 0.214074 L-Proline + 0.000215957 Pyridoxal 5'-phosphate + 0.000215957 Riboflavin + 0.208977 L-Serine + 0.004201 Sulfate + 0.000215957 5,6,7,8-Tetrahydrofolate + 0.000215957 Thiamine diphosphate + 0.245675 L-Threonine + 0.0550478 L-Tryptophan + 0.133541 L-Tyrosine + 0.0968419 Undecaprenyl-diphospho-N-acetylmuramoyl-(N-acetylglucosamine)-L-ala-D-glu-meso-2,6-diaminopimeloyl-D-ala-D-ala + 0.139553 UTP + 0.409798 L-Valine + 0.000330231 Zinc => 52.2462 ADP + 52.2462 H+ + 52.242 Phosphate + 0.749462 Diphosphate